Enzyme formation in Lactococcus cremoris subsp. cremoris MG1363 (part 2 of 4)
Subsystem of pcLactis_Model (pcLactis), a genome-scale metabolic model of Lactococcus cremoris subsp. cremoris MG1363. It holds 1224 reactions.

- llmg_0376_assumed_Monomer => DALAt2r_2_rvs_Enzyme in the cytosol. R_M_DALAt2r_2_rvs_Enzyme, no gene assigned.
- llmg_1221_Monomer + llmg_1219_Monomer + llmg_1222_6mer + llmg_1220_Monomer => DALTAL_LLA_Enzyme in the cytosol. R_M_DALTAL_LLA_Enzyme, no gene assigned.
- llmg_1185_2mer => DAPDC_Enzyme in the cytosol. R_M_DAPDC_Enzyme, no gene assigned.
- dummy_assumed_Monomer => DAPE_fwd_Enzyme in the cytosol. R_M_DAPE_fwd_Enzyme, no gene assigned.
- dummy_assumed_Monomer => DAPE_rvs_Enzyme in the cytosol. R_M_DAPE_rvs_Enzyme, no gene assigned.
- llmg_2414_assumed_Monomer => DASYN_LLA_fwd_Enzyme in the cytosol. R_M_DASYN_LLA_fwd_Enzyme, no gene assigned.
- llmg_2414_assumed_Monomer => DASYN_LLA_rvs_Enzyme in the cytosol. R_M_DASYN_LLA_rvs_Enzyme, no gene assigned.
- llmg_1530_2mer => DB4PS_Enzyme in the cytosol. R_M_DB4PS_Enzyme, no gene assigned.
- llmg_1416_6mer => DCMPDA_Enzyme in the cytosol. R_M_DCMPDA_Enzyme, no gene assigned.
- llmg_1063_4mer => DCYTD_Enzyme in the cytosol. R_M_DCYTD_Enzyme, no gene assigned.
- llmg_0125_4mer => DDPA_1_Enzyme in the cytosol. R_M_DDPA_1_Enzyme, no gene assigned.
- llmg_1227_4mer => DDPA_2_Enzyme in the cytosol. R_M_DDPA_2_Enzyme, no gene assigned.
- llmg_1333_2mer => DGNSK_1_Enzyme in the cytosol. R_M_DGNSK_1_Enzyme, no gene assigned.
- llmg_0480_assumed_Monomer => DGNSK_2_Enzyme in the cytosol. R_M_DGNSK_2_Enzyme, no gene assigned.
- llmg_1280_Monomer => DHAD1_Enzyme in the cytosol. R_M_DHAD1_Enzyme, no gene assigned.
- llmg_1280_Monomer => DHAD2_Enzyme in the cytosol. R_M_DHAD2_Enzyme, no gene assigned.
- llmg_0127_2mer + llmg_0126_Monomer + llmg_0257_2mer + llmg_0255_2mer + llmg_0258_2mer => DHAPT_Enzyme in the cytosol. R_M_DHAPT_Enzyme, no gene assigned.
- dummy_assumed_Monomer => DHAt_fwd_Enzyme in the cytosol. R_M_DHAt_fwd_Enzyme, no gene assigned.
- dummy_assumed_Monomer => DHAt_rvs_Enzyme in the cytosol. R_M_DHAt_rvs_Enzyme, no gene assigned.
- llmg_0940_4mer => DHDPRy_Enzyme in the cytosol. R_M_DHDPRy_Enzyme, no gene assigned.
- llmg_0874_4mer => DHDPS_Enzyme in the cytosol. R_M_DHDPS_Enzyme, no gene assigned.
- llmg_1342_2mer => DHFR_fwd_Enzyme in the cytosol. R_M_DHFR_fwd_Enzyme, no gene assigned.
- llmg_1342_2mer => DHFR_rvs_Enzyme in the cytosol. R_M_DHFR_rvs_Enzyme, no gene assigned.
- llmg_1334_Monomer => DHFS_Enzyme in the cytosol. R_M_DHFS_Enzyme, no gene assigned.
- llmg_0197_assumed_Monomer => DHNAOT_Enzyme in the cytosol. R_M_DHNAOT_Enzyme, no gene assigned.
- llmg_1338_4mer => DHNPA_1_Enzyme in the cytosol. R_M_DHNPA_1_Enzyme, no gene assigned.
- llmg_1105_2mer + llmg_1106_2mer => DHORD6_fwd_Enzyme in the cytosol. R_M_DHORD6_fwd_Enzyme, no gene assigned.
- llmg_1105_2mer + llmg_1106_2mer => DHORD6_rvs_Enzyme in the cytosol. R_M_DHORD6_rvs_Enzyme, no gene assigned.
- llmg_1105_2mer + llmg_1106_2mer => DHORDi_1_fwd_Enzyme in the cytosol. R_M_DHORDi_1_fwd_Enzyme, no gene assigned.
- llmg_1105_2mer + llmg_1106_2mer => DHORDi_1_rvs_Enzyme in the cytosol. R_M_DHORDi_1_rvs_Enzyme, no gene assigned.
- llmg_0952_2mer => DHORDi_2_fwd_Enzyme in the cytosol. R_M_DHORDi_2_fwd_Enzyme, no gene assigned.
- llmg_0952_2mer => DHORDi_2_rvs_Enzyme in the cytosol. R_M_DHORDi_2_rvs_Enzyme, no gene assigned.
- llmg_1508_6mer => DHORTS_fwd_Enzyme in the cytosol. R_M_DHORTS_fwd_Enzyme, no gene assigned.
- llmg_1508_6mer => DHORTS_rvs_Enzyme in the cytosol. R_M_DHORTS_rvs_Enzyme, no gene assigned.
- llmg_1532_4mer => DHPPDA_Enzyme in the cytosol. R_M_DHPPDA_Enzyme, no gene assigned.
- llmg_1028_2mer => DHPR_Enzyme in the cytosol. R_M_DHPR_Enzyme, no gene assigned.
- llmg_1938_2mer => DHQS_Enzyme in the cytosol. R_M_DHQS_Enzyme, no gene assigned.
- llmg_0782_2mer => DHQTi_fwd_Enzyme in the cytosol. R_M_DHQTi_fwd_Enzyme, no gene assigned.
- llmg_0782_2mer => DHQTi_rvs_Enzyme in the cytosol. R_M_DHQTi_rvs_Enzyme, no gene assigned.
- dummy_assumed_Monomer => DIACTt_fwd_Enzyme in the cytosol. R_M_DIACTt_fwd_Enzyme, no gene assigned.
- dummy_assumed_Monomer => DIACTt_rvs_Enzyme in the cytosol. R_M_DIACTt_rvs_Enzyme, no gene assigned.
- llmg_0480_assumed_Monomer => DINSK_Enzyme in the cytosol. R_M_DINSK_Enzyme, no gene assigned.
- llmg_0701_Monomer + llmg_0700_assumed_Monomer + llmg_0699_assumed_Monomer => DIPEPabc10_1_Enzyme in the cytosol. R_M_DIPEPabc10_1_Enzyme, no gene assigned.
- llmg_0366_Monomer + llmg_0365_assumed_Monomer + llmg_0364_assumed_Monomer + llmg_0362_Monomer => DIPEPabc10_2_Enzyme in the cytosol. R_M_DIPEPabc10_2_Enzyme, no gene assigned.
- llmg_2026_assumed_Monomer + llmg_2024_Monomer + llmg_2025_assumed_Monomer => DIPEPabc10_3_Enzyme in the cytosol. R_M_DIPEPabc10_3_Enzyme, no gene assigned.
- llmg_1461_assumed_Monomer + llmg_1458_assumed_Monomer + llmg_1459_assumed_Monomer => DIPEPabc10_4_Enzyme in the cytosol. R_M_DIPEPabc10_4_Enzyme, no gene assigned.
- llmg_0701_Monomer + llmg_0700_assumed_Monomer + llmg_0699_assumed_Monomer => DIPEPabc11_1_Enzyme in the cytosol. R_M_DIPEPabc11_1_Enzyme, no gene assigned.
- llmg_0366_Monomer + llmg_0365_assumed_Monomer + llmg_0364_assumed_Monomer + llmg_0362_Monomer => DIPEPabc11_2_Enzyme in the cytosol. R_M_DIPEPabc11_2_Enzyme, no gene assigned.
- llmg_2026_assumed_Monomer + llmg_2024_Monomer + llmg_2025_assumed_Monomer => DIPEPabc11_3_Enzyme in the cytosol. R_M_DIPEPabc11_3_Enzyme, no gene assigned.
- llmg_1461_assumed_Monomer + llmg_1458_assumed_Monomer + llmg_1459_assumed_Monomer => DIPEPabc11_4_Enzyme in the cytosol. R_M_DIPEPabc11_4_Enzyme, no gene assigned.
- llmg_0701_Monomer + llmg_0700_assumed_Monomer + llmg_0699_assumed_Monomer => DIPEPabc12_1_Enzyme in the cytosol. R_M_DIPEPabc12_1_Enzyme, no gene assigned.
- llmg_0366_Monomer + llmg_0365_assumed_Monomer + llmg_0364_assumed_Monomer + llmg_0362_Monomer => DIPEPabc12_2_Enzyme in the cytosol. R_M_DIPEPabc12_2_Enzyme, no gene assigned.
- llmg_2026_assumed_Monomer + llmg_2024_Monomer + llmg_2025_assumed_Monomer => DIPEPabc12_3_Enzyme in the cytosol. R_M_DIPEPabc12_3_Enzyme, no gene assigned.
- llmg_1461_assumed_Monomer + llmg_1458_assumed_Monomer + llmg_1459_assumed_Monomer => DIPEPabc12_4_Enzyme in the cytosol. R_M_DIPEPabc12_4_Enzyme, no gene assigned.
- llmg_0701_Monomer + llmg_0700_assumed_Monomer + llmg_0699_assumed_Monomer => DIPEPabc13_1_Enzyme in the cytosol. R_M_DIPEPabc13_1_Enzyme, no gene assigned.
- llmg_0366_Monomer + llmg_0365_assumed_Monomer + llmg_0364_assumed_Monomer + llmg_0362_Monomer => DIPEPabc13_2_Enzyme in the cytosol. R_M_DIPEPabc13_2_Enzyme, no gene assigned.
- llmg_2026_assumed_Monomer + llmg_2024_Monomer + llmg_2025_assumed_Monomer => DIPEPabc13_3_Enzyme in the cytosol. R_M_DIPEPabc13_3_Enzyme, no gene assigned.
- llmg_1461_assumed_Monomer + llmg_1458_assumed_Monomer + llmg_1459_assumed_Monomer => DIPEPabc13_4_Enzyme in the cytosol. R_M_DIPEPabc13_4_Enzyme, no gene assigned.
- llmg_0701_Monomer + llmg_0700_assumed_Monomer + llmg_0699_assumed_Monomer => DIPEPabc14_1_Enzyme in the cytosol. R_M_DIPEPabc14_1_Enzyme, no gene assigned.
- llmg_0366_Monomer + llmg_0365_assumed_Monomer + llmg_0364_assumed_Monomer + llmg_0362_Monomer => DIPEPabc14_2_Enzyme in the cytosol. R_M_DIPEPabc14_2_Enzyme, no gene assigned.
- llmg_2026_assumed_Monomer + llmg_2024_Monomer + llmg_2025_assumed_Monomer => DIPEPabc14_3_Enzyme in the cytosol. R_M_DIPEPabc14_3_Enzyme, no gene assigned.
- llmg_1461_assumed_Monomer + llmg_1458_assumed_Monomer + llmg_1459_assumed_Monomer => DIPEPabc14_4_Enzyme in the cytosol. R_M_DIPEPabc14_4_Enzyme, no gene assigned.
- llmg_0701_Monomer + llmg_0700_assumed_Monomer + llmg_0699_assumed_Monomer => DIPEPabc15_1_Enzyme in the cytosol. R_M_DIPEPabc15_1_Enzyme, no gene assigned.
- llmg_0366_Monomer + llmg_0365_assumed_Monomer + llmg_0364_assumed_Monomer + llmg_0362_Monomer => DIPEPabc15_2_Enzyme in the cytosol. R_M_DIPEPabc15_2_Enzyme, no gene assigned.
- llmg_2026_assumed_Monomer + llmg_2024_Monomer + llmg_2025_assumed_Monomer => DIPEPabc15_3_Enzyme in the cytosol. R_M_DIPEPabc15_3_Enzyme, no gene assigned.
- llmg_1461_assumed_Monomer + llmg_1458_assumed_Monomer + llmg_1459_assumed_Monomer => DIPEPabc15_4_Enzyme in the cytosol. R_M_DIPEPabc15_4_Enzyme, no gene assigned.
- llmg_0701_Monomer + llmg_0700_assumed_Monomer + llmg_0699_assumed_Monomer => DIPEPabc1_1_Enzyme in the cytosol. R_M_DIPEPabc1_1_Enzyme, no gene assigned.
- llmg_0366_Monomer + llmg_0365_assumed_Monomer + llmg_0364_assumed_Monomer + llmg_0362_Monomer => DIPEPabc1_2_Enzyme in the cytosol. R_M_DIPEPabc1_2_Enzyme, no gene assigned.
- llmg_2026_assumed_Monomer + llmg_2024_Monomer + llmg_2025_assumed_Monomer => DIPEPabc1_3_Enzyme in the cytosol. R_M_DIPEPabc1_3_Enzyme, no gene assigned.
- llmg_1461_assumed_Monomer + llmg_1458_assumed_Monomer + llmg_1459_assumed_Monomer => DIPEPabc1_4_Enzyme in the cytosol. R_M_DIPEPabc1_4_Enzyme, no gene assigned.
- llmg_0701_Monomer + llmg_0700_assumed_Monomer + llmg_0699_assumed_Monomer => DIPEPabc2_1_Enzyme in the cytosol. R_M_DIPEPabc2_1_Enzyme, no gene assigned.
- llmg_0366_Monomer + llmg_0365_assumed_Monomer + llmg_0364_assumed_Monomer + llmg_0362_Monomer => DIPEPabc2_2_Enzyme in the cytosol. R_M_DIPEPabc2_2_Enzyme, no gene assigned.
- llmg_2026_assumed_Monomer + llmg_2024_Monomer + llmg_2025_assumed_Monomer => DIPEPabc2_3_Enzyme in the cytosol. R_M_DIPEPabc2_3_Enzyme, no gene assigned.
- llmg_1461_assumed_Monomer + llmg_1458_assumed_Monomer + llmg_1459_assumed_Monomer => DIPEPabc2_4_Enzyme in the cytosol. R_M_DIPEPabc2_4_Enzyme, no gene assigned.
- llmg_0701_Monomer + llmg_0700_assumed_Monomer + llmg_0699_assumed_Monomer => DIPEPabc3_1_Enzyme in the cytosol. R_M_DIPEPabc3_1_Enzyme, no gene assigned.
- llmg_0366_Monomer + llmg_0365_assumed_Monomer + llmg_0364_assumed_Monomer + llmg_0362_Monomer => DIPEPabc3_2_Enzyme in the cytosol. R_M_DIPEPabc3_2_Enzyme, no gene assigned.
- llmg_2026_assumed_Monomer + llmg_2024_Monomer + llmg_2025_assumed_Monomer => DIPEPabc3_3_Enzyme in the cytosol. R_M_DIPEPabc3_3_Enzyme, no gene assigned.
- llmg_1461_assumed_Monomer + llmg_1458_assumed_Monomer + llmg_1459_assumed_Monomer => DIPEPabc3_4_Enzyme in the cytosol. R_M_DIPEPabc3_4_Enzyme, no gene assigned.
- llmg_0701_Monomer + llmg_0700_assumed_Monomer + llmg_0699_assumed_Monomer => DIPEPabc4_1_Enzyme in the cytosol. R_M_DIPEPabc4_1_Enzyme, no gene assigned.
- llmg_0366_Monomer + llmg_0365_assumed_Monomer + llmg_0364_assumed_Monomer + llmg_0362_Monomer => DIPEPabc4_2_Enzyme in the cytosol. R_M_DIPEPabc4_2_Enzyme, no gene assigned.
- llmg_2026_assumed_Monomer + llmg_2024_Monomer + llmg_2025_assumed_Monomer => DIPEPabc4_3_Enzyme in the cytosol. R_M_DIPEPabc4_3_Enzyme, no gene assigned.
- llmg_1461_assumed_Monomer + llmg_1458_assumed_Monomer + llmg_1459_assumed_Monomer => DIPEPabc4_4_Enzyme in the cytosol. R_M_DIPEPabc4_4_Enzyme, no gene assigned.
- llmg_0701_Monomer + llmg_0700_assumed_Monomer + llmg_0699_assumed_Monomer => DIPEPabc5_1_Enzyme in the cytosol. R_M_DIPEPabc5_1_Enzyme, no gene assigned.
- llmg_0366_Monomer + llmg_0365_assumed_Monomer + llmg_0364_assumed_Monomer + llmg_0362_Monomer => DIPEPabc5_2_Enzyme in the cytosol. R_M_DIPEPabc5_2_Enzyme, no gene assigned.
- llmg_2026_assumed_Monomer + llmg_2024_Monomer + llmg_2025_assumed_Monomer => DIPEPabc5_3_Enzyme in the cytosol. R_M_DIPEPabc5_3_Enzyme, no gene assigned.
- llmg_1461_assumed_Monomer + llmg_1458_assumed_Monomer + llmg_1459_assumed_Monomer => DIPEPabc5_4_Enzyme in the cytosol. R_M_DIPEPabc5_4_Enzyme, no gene assigned.
- llmg_0701_Monomer + llmg_0700_assumed_Monomer + llmg_0699_assumed_Monomer => DIPEPabc6_1_Enzyme in the cytosol. R_M_DIPEPabc6_1_Enzyme, no gene assigned.
- llmg_0366_Monomer + llmg_0365_assumed_Monomer + llmg_0364_assumed_Monomer + llmg_0362_Monomer => DIPEPabc6_2_Enzyme in the cytosol. R_M_DIPEPabc6_2_Enzyme, no gene assigned.
- llmg_2026_assumed_Monomer + llmg_2024_Monomer + llmg_2025_assumed_Monomer => DIPEPabc6_3_Enzyme in the cytosol. R_M_DIPEPabc6_3_Enzyme, no gene assigned.
- llmg_1461_assumed_Monomer + llmg_1458_assumed_Monomer + llmg_1459_assumed_Monomer => DIPEPabc6_4_Enzyme in the cytosol. R_M_DIPEPabc6_4_Enzyme, no gene assigned.
- llmg_0701_Monomer + llmg_0700_assumed_Monomer + llmg_0699_assumed_Monomer => DIPEPabc7_1_Enzyme in the cytosol. R_M_DIPEPabc7_1_Enzyme, no gene assigned.
- llmg_0366_Monomer + llmg_0365_assumed_Monomer + llmg_0364_assumed_Monomer + llmg_0362_Monomer => DIPEPabc7_2_Enzyme in the cytosol. R_M_DIPEPabc7_2_Enzyme, no gene assigned.
- llmg_2026_assumed_Monomer + llmg_2024_Monomer + llmg_2025_assumed_Monomer => DIPEPabc7_3_Enzyme in the cytosol. R_M_DIPEPabc7_3_Enzyme, no gene assigned.
- llmg_1461_assumed_Monomer + llmg_1458_assumed_Monomer + llmg_1459_assumed_Monomer => DIPEPabc7_4_Enzyme in the cytosol. R_M_DIPEPabc7_4_Enzyme, no gene assigned.
- llmg_0701_Monomer + llmg_0700_assumed_Monomer + llmg_0699_assumed_Monomer => DIPEPabc8_1_Enzyme in the cytosol. R_M_DIPEPabc8_1_Enzyme, no gene assigned.
- llmg_0366_Monomer + llmg_0365_assumed_Monomer + llmg_0364_assumed_Monomer + llmg_0362_Monomer => DIPEPabc8_2_Enzyme in the cytosol. R_M_DIPEPabc8_2_Enzyme, no gene assigned.
- llmg_2026_assumed_Monomer + llmg_2024_Monomer + llmg_2025_assumed_Monomer => DIPEPabc8_3_Enzyme in the cytosol. R_M_DIPEPabc8_3_Enzyme, no gene assigned.
- llmg_1461_assumed_Monomer + llmg_1458_assumed_Monomer + llmg_1459_assumed_Monomer => DIPEPabc8_4_Enzyme in the cytosol. R_M_DIPEPabc8_4_Enzyme, no gene assigned.
- llmg_0701_Monomer + llmg_0700_assumed_Monomer + llmg_0699_assumed_Monomer => DIPEPabc9_1_Enzyme in the cytosol. R_M_DIPEPabc9_1_Enzyme, no gene assigned.
- llmg_0366_Monomer + llmg_0365_assumed_Monomer + llmg_0364_assumed_Monomer + llmg_0362_Monomer => DIPEPabc9_2_Enzyme in the cytosol. R_M_DIPEPabc9_2_Enzyme, no gene assigned.
- llmg_2026_assumed_Monomer + llmg_2024_Monomer + llmg_2025_assumed_Monomer => DIPEPabc9_3_Enzyme in the cytosol. R_M_DIPEPabc9_3_Enzyme, no gene assigned.
- llmg_1461_assumed_Monomer + llmg_1458_assumed_Monomer + llmg_1459_assumed_Monomer => DIPEPabc9_4_Enzyme in the cytosol. R_M_DIPEPabc9_4_Enzyme, no gene assigned.
- llmg_1689_assumed_Monomer => DMATT_Enzyme in the cytosol. R_M_DMATT_Enzyme, no gene assigned.
- llmg_0533_Monomer => DNMPPA_Enzyme in the cytosol. R_M_DNMPPA_Enzyme, no gene assigned.
- llmg_0533_Monomer => DNTPPA_Enzyme in the cytosol. R_M_DNTPPA_Enzyme, no gene assigned.
- llmg_0630_2mer => DPCOAK_Enzyme in the cytosol. R_M_DPCOAK_Enzyme, no gene assigned.
- llmg_0426_2mer => DPMVD_Enzyme in the cytosol. R_M_DPMVD_Enzyme, no gene assigned.
- llmg_1277_2mer => DPR_1_fwd_Enzyme in the cytosol. R_M_DPR_1_fwd_Enzyme, no gene assigned.
- llmg_1277_2mer => DPR_1_rvs_Enzyme in the cytosol. R_M_DPR_1_rvs_Enzyme, no gene assigned.
- llmg_1131_2mer => DPR_2_fwd_Enzyme in the cytosol. R_M_DPR_2_fwd_Enzyme, no gene assigned.
- llmg_1131_2mer => DPR_2_rvs_Enzyme in the cytosol. R_M_DPR_2_rvs_Enzyme, no gene assigned.
- llmg_0785_2mer => DRBK_Enzyme in the cytosol. R_M_DRBK_Enzyme, no gene assigned.
- dummy_assumed_Monomer => DRIBt2_Enzyme in the cytosol. R_M_DRIBt2_Enzyme, no gene assigned.
- llmg_1062_2mer => DRPA_Enzyme in the cytosol. R_M_DRPA_Enzyme, no gene assigned.
- llmg_0375_assumed_Monomer => DSERt2_1_fwd_Enzyme in the cytosol. R_M_DSERt2_1_fwd_Enzyme, no gene assigned.
- llmg_0375_assumed_Monomer => DSERt2_1_rvs_Enzyme in the cytosol. R_M_DSERt2_1_rvs_Enzyme, no gene assigned.
- llmg_0376_assumed_Monomer => DSERt2_2_fwd_Enzyme in the cytosol. R_M_DSERt2_2_fwd_Enzyme, no gene assigned.
- llmg_0376_assumed_Monomer => DSERt2_2_rvs_Enzyme in the cytosol. R_M_DSERt2_2_rvs_Enzyme, no gene assigned.
- llmg_0415_Monomer => DTMPK_fwd_Enzyme in the cytosol. R_M_DTMPK_fwd_Enzyme, no gene assigned.
- llmg_0415_Monomer => DTMPK_rvs_Enzyme in the cytosol. R_M_DTMPK_rvs_Enzyme, no gene assigned.
- llmg_0555_assumed_Monomer => DURIK1_Enzyme in the cytosol. R_M_DURIK1_Enzyme, no gene assigned.
- llmg_1720_6mer => DURIPP_fwd_Enzyme in the cytosol. R_M_DURIPP_fwd_Enzyme, no gene assigned.
- llmg_1720_6mer => DURIPP_rvs_Enzyme in the cytosol. R_M_DURIPP_rvs_Enzyme, no gene assigned.
- llmg_0191_3mer => DUTPDP_1_Enzyme in the cytosol. R_M_DUTPDP_1_Enzyme, no gene assigned.
- llmg_0816_3mer => DUTPDP_2_Enzyme in the cytosol. R_M_DUTPDP_2_Enzyme, no gene assigned.
- llmg_0749_2mer => DXPS_Enzyme in the cytosol. R_M_DXPS_Enzyme, no gene assigned.
- llmg_0539_4mer => EAR100x_Enzyme in the cytosol. R_M_EAR100x_Enzyme, no gene assigned.
- llmg_0539_4mer => EAR120x_Enzyme in the cytosol. R_M_EAR120x_Enzyme, no gene assigned.
- llmg_0539_4mer => EAR140x_Enzyme in the cytosol. R_M_EAR140x_Enzyme, no gene assigned.
- llmg_0539_4mer => EAR160x_Enzyme in the cytosol. R_M_EAR160x_Enzyme, no gene assigned.
- llmg_0539_4mer => EAR180x_Enzyme in the cytosol. R_M_EAR180x_Enzyme, no gene assigned.
- llmg_0539_4mer => EAR40x_Enzyme in the cytosol. R_M_EAR40x_Enzyme, no gene assigned.
- llmg_0539_4mer => EAR60x_Enzyme in the cytosol. R_M_EAR60x_Enzyme, no gene assigned.
- llmg_0539_4mer => EAR80x_Enzyme in the cytosol. R_M_EAR80x_Enzyme, no gene assigned.
- llmg_0864_3mer => EDA_Enzyme in the cytosol. R_M_EDA_Enzyme, no gene assigned.
- llmg_0617_Monomer => ENO_fwd_Enzyme in the cytosol. R_M_ENO_fwd_Enzyme, no gene assigned.
- llmg_0617_Monomer => ENO_rvs_Enzyme in the cytosol. R_M_ENO_rvs_Enzyme, no gene assigned.
- dummy_assumed_Monomer => ETOHt_fwd_Enzyme in the cytosol. R_M_ETOHt_fwd_Enzyme, no gene assigned.
- dummy_assumed_Monomer => ETOHt_rvs_Enzyme in the cytosol. R_M_ETOHt_rvs_Enzyme, no gene assigned.
- dummy_assumed_Monomer => FABM1_fwd_Enzyme in the cytosol. R_M_FABM1_fwd_Enzyme, no gene assigned.
- dummy_assumed_Monomer => FABM1_rvs_Enzyme in the cytosol. R_M_FABM1_rvs_Enzyme, no gene assigned.
- dummy_assumed_Monomer => FABM2_fwd_Enzyme in the cytosol. R_M_FABM2_fwd_Enzyme, no gene assigned.
- dummy_assumed_Monomer => FABM2_rvs_Enzyme in the cytosol. R_M_FABM2_rvs_Enzyme, no gene assigned.
- dummy_assumed_Monomer => FABM_fwd_Enzyme in the cytosol. R_M_FABM_fwd_Enzyme, no gene assigned.
- dummy_assumed_Monomer => FABM_rvs_Enzyme in the cytosol. R_M_FABM_rvs_Enzyme, no gene assigned.
- llmg_2167_2mer => FBA_fwd_Enzyme in the cytosol. R_M_FBA_fwd_Enzyme, no gene assigned.
- llmg_2167_2mer => FBA_rvs_Enzyme in the cytosol. R_M_FBA_rvs_Enzyme, no gene assigned.
- llmg_0264_assumed_Monomer => FBP_Enzyme in the cytosol. R_M_FBP_Enzyme, no gene assigned.
- llmg_0934_assumed_Monomer => FCLT_Enzyme in the cytosol. R_M_FCLT_Enzyme, no gene assigned.
- llmg_0199_assumed_Monomer => FE2abc_Enzyme in the cytosol. R_M_FE2abc_Enzyme, no gene assigned.
- llmg_0349_Monomer + llmg_0348_2mer + llmg_0347_2mer + llmg_0346_2mer => FE3abc_Enzyme in the cytosol. R_M_FE3abc_Enzyme, no gene assigned.
- llmg_0559_2mer => FLVR_Enzyme in the cytosol. R_M_FLVR_Enzyme, no gene assigned.
- llmg_1430_2mer => FMNAT_Enzyme in the cytosol. R_M_FMNAT_Enzyme, no gene assigned.
- llmg_1336_assumed_Monomer => FOLD3_Enzyme in the cytosol. R_M_FOLD3_Enzyme, no gene assigned.
- llmg_1342_2mer => FOLR2_fwd_Enzyme in the cytosol. R_M_FOLR2_fwd_Enzyme, no gene assigned.
- llmg_1342_2mer => FOLR2_rvs_Enzyme in the cytosol. R_M_FOLR2_rvs_Enzyme, no gene assigned.
- dummy_assumed_Monomer => FOLt_fwd_Enzyme in the cytosol. R_M_FOLt_fwd_Enzyme, no gene assigned.
- dummy_assumed_Monomer => FOLt_rvs_Enzyme in the cytosol. R_M_FOLt_rvs_Enzyme, no gene assigned.
- llmg_1551_5mer => FORt2_fwd_Enzyme in the cytosol. R_M_FORt2_fwd_Enzyme, no gene assigned.
- llmg_1551_5mer => FORt2_rvs_Enzyme in the cytosol. R_M_FORt2_rvs_Enzyme, no gene assigned.
- llmg_1441_2mer => FRDx_fwd_Enzyme in the cytosol. R_M_FRDx_fwd_Enzyme, no gene assigned.
- llmg_1441_2mer => FRDx_rvs_Enzyme in the cytosol. R_M_FRDx_rvs_Enzyme, no gene assigned.
- llmg_1569_Monomer => FRUK_Enzyme in the cytosol. R_M_FRUK_Enzyme, no gene assigned.
- llmg_0127_2mer + llmg_0126_Monomer + llmg_0727_assumed_Monomer + llmg_0728_assumed_Monomer + llmg_0729_assumed_Monomer => FRUpts_1_Enzyme in the cytosol. R_M_FRUpts_1_Enzyme, no gene assigned.
- llmg_0127_2mer + llmg_0126_Monomer + llmg_1568_assumed_Monomer => FRUpts_2_Enzyme in the cytosol. R_M_FRUpts_2_Enzyme, no gene assigned.
- llmg_0181_3mer => FTHFCL_Enzyme in the cytosol. R_M_FTHFCL_Enzyme, no gene assigned.
- llmg_1595_2mer => FTHFLi_Enzyme in the cytosol. R_M_FTHFLi_Enzyme, no gene assigned.
- llmg_2076_3mer => G1PACT_Enzyme in the cytosol. R_M_G1PACT_Enzyme, no gene assigned.
- llmg_0206_Monomer => G1PTT_Enzyme in the cytosol. R_M_G1PTT_Enzyme, no gene assigned.
- llmg_1606_2mer => G3PCT_Enzyme in the cytosol. R_M_G3PCT_Enzyme, no gene assigned.
- llmg_1114_2mer => G3PD1ir_fwd_Enzyme in the cytosol. R_M_G3PD1ir_fwd_Enzyme, no gene assigned.
- llmg_1114_2mer => G3PD1ir_rvs_Enzyme in the cytosol. R_M_G3PD1ir_rvs_Enzyme, no gene assigned.
- llmg_1114_2mer => G3PD2_fwd_Enzyme in the cytosol. R_M_G3PD2_fwd_Enzyme, no gene assigned.
- llmg_1114_2mer => G3PD2_rvs_Enzyme in the cytosol. R_M_G3PD2_rvs_Enzyme, no gene assigned.
- llmg_1098_Monomer => G3PD4_Enzyme in the cytosol. R_M_G3PD4_Enzyme, no gene assigned.
- llmg_1098_Monomer => G3PD_fwd_Enzyme in the cytosol. R_M_G3PD_fwd_Enzyme, no gene assigned.
- llmg_1098_Monomer => G3PD_rvs_Enzyme in the cytosol. R_M_G3PD_rvs_Enzyme, no gene assigned.
- llmg_0886_Monomer => G5SD_Enzyme in the cytosol. R_M_G5SD_Enzyme, no gene assigned.
- llmg_0928_Monomer => G6PDA_Enzyme in the cytosol. R_M_G6PDA_Enzyme, no gene assigned.
- llmg_2499_2mer => G6PDH2r_fwd_Enzyme in the cytosol. R_M_G6PDH2r_fwd_Enzyme, no gene assigned.
- llmg_2499_2mer => G6PDH2r_rvs_Enzyme in the cytosol. R_M_G6PDH2r_rvs_Enzyme, no gene assigned.
- llmg_2448_2mer => G6PI_fwd_Enzyme in the cytosol. R_M_G6PI_fwd_Enzyme, no gene assigned.
- llmg_2448_2mer => G6PI_rvs_Enzyme in the cytosol. R_M_G6PI_rvs_Enzyme, no gene assigned.
- llmg_2235_Monomer => GALK2_Enzyme in the cytosol. R_M_GALK2_Enzyme, no gene assigned.
- llmg_2236_2mer => GALM_fwd_Enzyme in the cytosol. R_M_GALM_fwd_Enzyme, no gene assigned.
- llmg_2236_2mer => GALM_rvs_Enzyme in the cytosol. R_M_GALM_rvs_Enzyme, no gene assigned.
- dummy_assumed_Monomer => GALTAL_Enzyme in the cytosol. R_M_GALTAL_Enzyme, no gene assigned.
- llmg_2234_assumed_Monomer => GALT_fwd_Enzyme in the cytosol. R_M_GALT_fwd_Enzyme, no gene assigned.
- llmg_2234_assumed_Monomer => GALT_rvs_Enzyme in the cytosol. R_M_GALT_rvs_Enzyme, no gene assigned.
- llmg_0127_2mer + llmg_0126_Monomer => GALTpts_Enzyme in the cytosol. R_M_GALTpts_Enzyme, no gene assigned.
- llmg_1113_2mer => GALUi_fwd_Enzyme in the cytosol. R_M_GALUi_fwd_Enzyme, no gene assigned.
- llmg_1113_2mer => GALUi_rvs_Enzyme in the cytosol. R_M_GALUi_rvs_Enzyme, no gene assigned.
- llmg_0127_2mer + llmg_0126_Monomer + llmg_0727_assumed_Monomer + llmg_0728_assumed_Monomer + llmg_0729_assumed_Monomer => GALpts_1_fwd_Enzyme in the cytosol. R_M_GALpts_1_fwd_Enzyme, no gene assigned.
- llmg_0127_2mer + llmg_0126_Monomer + llmg_0727_assumed_Monomer + llmg_0728_assumed_Monomer + llmg_0729_assumed_Monomer => GALpts_1_rvs_Enzyme in the cytosol. R_M_GALpts_1_rvs_Enzyme, no gene assigned.
- llmg_0127_2mer + llmg_0126_Monomer + llmg_0437_Monomer + llmg_0438_3mer + llmg_0963_assumed_Monomer => GALpts_2_fwd_Enzyme in the cytosol. R_M_GALpts_2_fwd_Enzyme, no gene assigned.
- llmg_0127_2mer + llmg_0126_Monomer + llmg_0437_Monomer + llmg_0438_3mer + llmg_0963_assumed_Monomer => GALpts_2_rvs_Enzyme in the cytosol. R_M_GALpts_2_rvs_Enzyme, no gene assigned.
- llmg_2237_assumed_Monomer => GALt2_Enzyme in the cytosol. R_M_GALt2_Enzyme, no gene assigned.
- llmg_2539_4mer => GAPD_1_fwd_Enzyme in the cytosol. R_M_GAPD_1_fwd_Enzyme, no gene assigned.
- llmg_2539_4mer => GAPD_1_rvs_Enzyme in the cytosol. R_M_GAPD_1_rvs_Enzyme, no gene assigned.
- llmg_0530_4mer => GAPD_2_fwd_Enzyme in the cytosol. R_M_GAPD_2_fwd_Enzyme, no gene assigned.
- llmg_0530_4mer => GAPD_2_rvs_Enzyme in the cytosol. R_M_GAPD_2_rvs_Enzyme, no gene assigned.
- llmg_0988_Monomer => GARFT_fwd_Enzyme in the cytosol. R_M_GARFT_fwd_Enzyme, no gene assigned.
- llmg_0988_Monomer => GARFT_rvs_Enzyme in the cytosol. R_M_GARFT_rvs_Enzyme, no gene assigned.
- dummy_assumed_Monomer => GAT1_LLA_Enzyme in the cytosol. R_M_GAT1_LLA_Enzyme, no gene assigned.
- dummy_assumed_Monomer => GCALDt_fwd_Enzyme in the cytosol. R_M_GCALDt_fwd_Enzyme, no gene assigned.
- dummy_assumed_Monomer => GCALDt_rvs_Enzyme in the cytosol. R_M_GCALDt_rvs_Enzyme, no gene assigned.
- llmg_1516_2mer => GF6PTA_Enzyme in the cytosol. R_M_GF6PTA_Enzyme, no gene assigned.
- llmg_0563_2mer => GHMT2r_fwd_Enzyme in the cytosol. R_M_GHMT2r_fwd_Enzyme, no gene assigned.
- llmg_0563_2mer => GHMT2r_rvs_Enzyme in the cytosol. R_M_GHMT2r_rvs_Enzyme, no gene assigned.
- llmg_2155_2mer => GK1_fwd_Enzyme in the cytosol. R_M_GK1_fwd_Enzyme, no gene assigned.
- llmg_2155_2mer => GK1_rvs_Enzyme in the cytosol. R_M_GK1_rvs_Enzyme, no gene assigned.
- llmg_2155_2mer => GK2_fwd_Enzyme in the cytosol. R_M_GK2_fwd_Enzyme, no gene assigned.
- llmg_2155_2mer => GK2_rvs_Enzyme in the cytosol. R_M_GK2_rvs_Enzyme, no gene assigned.
- llmg_2467_assumed_Monomer => GLCNt2r_fwd_Enzyme in the cytosol. R_M_GLCNt2r_fwd_Enzyme, no gene assigned.
- llmg_2467_assumed_Monomer => GLCNt2r_rvs_Enzyme in the cytosol. R_M_GLCNt2r_rvs_Enzyme, no gene assigned.
- llmg_1871_Monomer + llmg_1869_Monomer => GLCP_Enzyme in the cytosol. R_M_GLCP_Enzyme, no gene assigned.
- llmg_1872_assumed_Monomer + llmg_0158_Monomer => GLCS1_Enzyme in the cytosol. R_M_GLCS1_Enzyme, no gene assigned.
- llmg_0127_2mer + llmg_0126_Monomer + llmg_0437_Monomer + llmg_0440_2mer + llmg_0438_3mer => GLCpts_1_Enzyme in the cytosol. R_M_GLCpts_1_Enzyme, no gene assigned.
- llmg_0126_Monomer + llmg_0727_assumed_Monomer + llmg_0728_assumed_Monomer + llmg_0729_assumed_Monomer => GLCpts_2_Enzyme in the cytosol. R_M_GLCpts_2_Enzyme, no gene assigned.
- llmg_2561_assumed_Monomer => GLCt2_fwd_Enzyme in the cytosol. R_M_GLCt2_fwd_Enzyme, no gene assigned.
- llmg_2561_assumed_Monomer => GLCt2_rvs_Enzyme in the cytosol. R_M_GLCt2_rvs_Enzyme, no gene assigned.
- llmg_1873_assumed_Monomer + llmg_1874_4mer => GLGC_Enzyme in the cytosol. R_M_GLGC_Enzyme, no gene assigned.
- llmg_2484_12mer => GLNS_Enzyme in the cytosol. R_M_GLNS_Enzyme, no gene assigned.
- llmg_1593_Monomer + llmg_1591_assumed_Monomer => GLNabc_1_Enzyme in the cytosol. R_M_GLNabc_1_Enzyme, no gene assigned.
- llmg_1942_assumed_Monomer + llmg_1943_2mer => GLNabc_2_Enzyme in the cytosol. R_M_GLNabc_2_Enzyme, no gene assigned.
- llmg_0885_assumed_Monomer => GLU5K_Enzyme in the cytosol. R_M_GLU5K_Enzyme, no gene assigned.
- llmg_1178_Monomer => GLUABUTt7_fwd_Enzyme in the cytosol. R_M_GLUABUTt7_fwd_Enzyme, no gene assigned.
- llmg_1178_Monomer => GLUABUTt7_rvs_Enzyme in the cytosol. R_M_GLUABUTt7_rvs_Enzyme, no gene assigned.
- llmg_1179_3mer => GLUDC_Enzyme in the cytosol. R_M_GLUDC_Enzyme, no gene assigned.
- llmg_0977_assumed_Monomer => GLUPRT_Enzyme in the cytosol. R_M_GLUPRT_Enzyme, no gene assigned.
- llmg_1187_2mer => GLUR_fwd_Enzyme in the cytosol. R_M_GLUR_fwd_Enzyme, no gene assigned.
- llmg_1187_2mer => GLUR_rvs_Enzyme in the cytosol. R_M_GLUR_rvs_Enzyme, no gene assigned.
- llmg_1184_6mer + llmg_1183_Monomer => GLUSy_Enzyme in the cytosol. R_M_GLUSy_Enzyme, no gene assigned.
- llmg_1593_Monomer + llmg_1591_assumed_Monomer => GLUabc_1_Enzyme in the cytosol. R_M_GLUabc_1_Enzyme, no gene assigned.
- llmg_1979_2mer + llmg_1978_2mer => GLUabc_2_Enzyme in the cytosol. R_M_GLUabc_2_Enzyme, no gene assigned.
- llmg_1049_assumed_Monomer + llmg_1048_assumed_Monomer => GLYBabc_1_Enzyme in the cytosol. R_M_GLYBabc_1_Enzyme, no gene assigned.
- llmg_1700_2mer + llmg_1699_assumed_Monomer => GLYBabc_2_Enzyme in the cytosol. R_M_GLYBabc_2_Enzyme, no gene assigned.
- llmg_1458_assumed_Monomer + llmg_1459_assumed_Monomer + llmg_1457_Monomer => GLYBabc_3_Enzyme in the cytosol. R_M_GLYBabc_3_Enzyme, no gene assigned.
- llmg_0523_assumed_Monomer => GLYC3Pt6_Enzyme in the cytosol. R_M_GLYC3Pt6_Enzyme, no gene assigned.
- llmg_1097_4mer => GLYCt_1_Enzyme in the cytosol. R_M_GLYCt_1_Enzyme, no gene assigned.
- llmg_2327_assumed_Monomer => GLYCt_2_Enzyme in the cytosol. R_M_GLYCt_2_Enzyme, no gene assigned.
- llmg_0870_assumed_Monomer => GLYCt_3_Enzyme in the cytosol. R_M_GLYCt_3_Enzyme, no gene assigned.
- llmg_1050_assumed_Monomer => GLYK_1_Enzyme in the cytosol. R_M_GLYK_1_Enzyme, no gene assigned.
- llmg_1099_2mer => GLYK_2_Enzyme in the cytosol. R_M_GLYK_2_Enzyme, no gene assigned.
- llmg_0375_assumed_Monomer => GLYt2r_1_fwd_Enzyme in the cytosol. R_M_GLYt2r_1_fwd_Enzyme, no gene assigned.
- llmg_0375_assumed_Monomer => GLYt2r_1_rvs_Enzyme in the cytosol. R_M_GLYt2r_1_rvs_Enzyme, no gene assigned.
- llmg_0376_assumed_Monomer => GLYt2r_2_fwd_Enzyme in the cytosol. R_M_GLYt2r_2_fwd_Enzyme, no gene assigned.
- llmg_0376_assumed_Monomer => GLYt2r_2_rvs_Enzyme in the cytosol. R_M_GLYt2r_2_rvs_Enzyme, no gene assigned.
- llmg_2345_6mer => GMHEPPA_Enzyme in the cytosol. R_M_GMHEPPA_Enzyme, no gene assigned.
- llmg_1412_4mer => GMPR_Enzyme in the cytosol. R_M_GMPR_Enzyme, no gene assigned.
- llmg_1008_2mer => GMPS2_Enzyme in the cytosol. R_M_GMPS2_Enzyme, no gene assigned.
- llmg_0586_2mer => GND_1_Enzyme in the cytosol. R_M_GND_1_Enzyme, no gene assigned.
- llmg_2469_assumed_Monomer => GND_2_Enzyme in the cytosol. R_M_GND_2_Enzyme, no gene assigned.
- llmg_2468_Monomer => GNK_Enzyme in the cytosol. R_M_GNK_Enzyme, no gene assigned.
- llmg_0076_2mer => GPDDA1_1_Enzyme in the cytosol. R_M_GPDDA1_1_Enzyme, no gene assigned.
- llmg_2272_assumed_Monomer => GPDDA1_2_Enzyme in the cytosol. R_M_GPDDA1_2_Enzyme, no gene assigned.
- llmg_0076_2mer => GPDDA2_1_Enzyme in the cytosol. R_M_GPDDA2_1_Enzyme, no gene assigned.
- llmg_2272_assumed_Monomer => GPDDA2_2_Enzyme in the cytosol. R_M_GPDDA2_2_Enzyme, no gene assigned.
- llmg_0076_2mer => GPDDA3_1_Enzyme in the cytosol. R_M_GPDDA3_1_Enzyme, no gene assigned.
- llmg_2272_assumed_Monomer => GPDDA3_2_Enzyme in the cytosol. R_M_GPDDA3_2_Enzyme, no gene assigned.
- llmg_0076_2mer => GPDDA4_1_Enzyme in the cytosol. R_M_GPDDA4_1_Enzyme, no gene assigned.
- llmg_2272_assumed_Monomer => GPDDA4_2_Enzyme in the cytosol. R_M_GPDDA4_2_Enzyme, no gene assigned.
- llmg_0076_2mer => GPDDA5_1_Enzyme in the cytosol. R_M_GPDDA5_1_Enzyme, no gene assigned.
- llmg_2272_assumed_Monomer => GPDDA5_2_Enzyme in the cytosol. R_M_GPDDA5_2_Enzyme, no gene assigned.
- llmg_1689_assumed_Monomer => GRTT_Enzyme in the cytosol. R_M_GRTT_Enzyme, no gene assigned.
- llmg_1702_2mer => GTHOr_fwd_Enzyme in the cytosol. R_M_GTHOr_fwd_Enzyme, no gene assigned.
- llmg_1702_2mer => GTHOr_rvs_Enzyme in the cytosol. R_M_GTHOr_rvs_Enzyme, no gene assigned.
- llmg_1088_Monomer => GTHPi_Enzyme in the cytosol. R_M_GTHPi_Enzyme, no gene assigned.
- llmg_1530_2mer => GTPCII_Enzyme in the cytosol. R_M_GTPCII_Enzyme, no gene assigned.
- llmg_1337_assumed_Monomer => GTPCI_Enzyme in the cytosol. R_M_GTPCI_Enzyme, no gene assigned.
- llmg_0113_Monomer => GTPDPK_1_Enzyme in the cytosol. R_M_GTPDPK_1_Enzyme, no gene assigned.
- llmg_0382_Monomer => GTPDPK_2_Enzyme in the cytosol. R_M_GTPDPK_2_Enzyme, no gene assigned.
- llmg_0993_4mer => GUAPRT_1_Enzyme in the cytosol. R_M_GUAPRT_1_Enzyme, no gene assigned.
- llmg_0020_4mer => GUAPRT_2_Enzyme in the cytosol. R_M_GUAPRT_2_Enzyme, no gene assigned.
- llmg_1913_assumed_Monomer => GUAt2r_Enzyme in the cytosol. R_M_GUAt2r_Enzyme, no gene assigned.
- llmg_0862_3mer => GUI1_fwd_Enzyme in the cytosol. R_M_GUI1_fwd_Enzyme, no gene assigned.
- llmg_0862_3mer => GUI1_rvs_Enzyme in the cytosol. R_M_GUI1_rvs_Enzyme, no gene assigned.
- llmg_0862_3mer => GUI2_fwd_Enzyme in the cytosol. R_M_GUI2_fwd_Enzyme, no gene assigned.
- llmg_0862_3mer => GUI2_rvs_Enzyme in the cytosol. R_M_GUI2_rvs_Enzyme, no gene assigned.
- dummy_assumed_Monomer => H2Ot_fwd_Enzyme in the cytosol. R_M_H2Ot_fwd_Enzyme, no gene assigned.
- dummy_assumed_Monomer => H2Ot_rvs_Enzyme in the cytosol. R_M_H2Ot_rvs_Enzyme, no gene assigned.